Urea cycle and metabolism of amino groups in Acinetobacter baumannii strain 470.3106
Subsystem of iCN718 strain model 470.3106, a genome-scale metabolic model of Acinetobacter baumannii strain 470.3106. It holds 20 reactions and 25 genes.

1. Glutamate 5-kinase (GLU5K), EC 2.7.2.11
   ATP C10H12N5O13P3 + L-Glutamate => ADP C10H12N5O10P2 + L-Glutamate 5-phosphate  (cytosol)
   Genes: ABAYE0962

2. Glutamate-5-semialdehyde dehydrogenase (G5SD), EC 1.2.1.41
   L-Glutamate 5-phosphate + H+ + NADPH => L-Glutamate 5-semialdehyde + NADP+ + Phosphate  (cytosol)
   Genes: ABAYE3276

3. L-glutamate 5-semialdehyde dehydratase (spontaneous) (G5SADs)
   L-Glutamate 5-semialdehyde <=> 1-Pyrroline-5-carboxylate + H2O + H+  (cytosol)

4. Pyrroline-5-carboxylate reductase (P5CR), EC 1.5.1.2
   1-Pyrroline-5-carboxylate + 2 H+ + NADPH <=> NADP+ + L-Proline  (cytosol)
   Genes: ABAYE2533 or ABAYE3151

5. Pyrroline-5-carboxylate reductase(nadh) (P5CRx), EC 1.5.1.2, 1.5.99.8
   1-Pyrroline-5-carboxylate + 2 H+ + NADH => NAD+ + L-Proline  (cytosol)
   Genes: ABAYE2533 or ABAYE3151

6. N-acetylglutamate synthase (ACGS), EC 2.3.1.1
   Acetyl-CoA + L-Glutamate => N-Acetyl-L-glutamate + CoA + H+  (cytosol)
   Genes: ABAYE3105 or ABAYE3839

7. Acetylglutamate kinase (ACGK), EC 2.7.2.8
   N-Acetyl-L-glutamate + ATP C10H12N5O13P3 => N-Acetyl-L-glutamyl 5-phosphate + ADP C10H12N5O10P2  (cytosol)
   Genes: ABAYE2927

8. N-acetyl-g-glutamyl-phosphate reductase (AGPR), EC 1.2.1.38
   N-Acetyl-L-glutamyl 5-phosphate + H+ + NADPH => N-Acetyl-L-glutamate 5-semialdehyde + NADP+ + Phosphate  (cytosol)
   Genes: ABAYE1653

9. Acetylornithine transaminase (ACOTA), EC 2.6.1.11
   N-Acetyl-L-glutamate 5-semialdehyde + L-Glutamate => N2-Acetyl-L-ornithine + 2-Oxoglutarate  (cytosol)
   Genes: ABAYE1625

10. Ornithine transacetylase (ORNTAC), EC 2.3.1.35
   N2-Acetyl-L-ornithine + L-Glutamate <=> N-Acetyl-L-glutamate + Ornithine  (cytosol)
   Genes: ABAYE3105

11. Ornithine carbamoyltransferase (OCBT), EC 2.1.3.3
   Carbamoyl phosphate + Ornithine => L-Citrulline + H+ + Phosphate  (cytosol)
   Genes: ABAYE1571

12. Argininosuccinate synthase (ARGSS), EC 6.3.4.5
   L-Aspartate + ATP C10H12N5O13P3 + L-Citrulline <=> AMP C10H12N5O7P + N(omega)-(L-Arginino)succinate + H+ + Diphosphate  (cytosol)
   Genes: ABAYE2641

13. Argininosuccinate lyase (ARGSL), EC 4.3.2.1
   N(omega)-(L-Arginino)succinate <=> L-Arginine + Fumarate  (cytosol)
   Genes: ABAYE3511

14. N4 AcetylaminobutanalNAD oxidoreductase (NABTNO), EC 1.2.1.3
   H2O + N4 Acetylaminobutanal C6H11NO2 + NAD+ <=> 4 Acetamidobutanoate C6H10NO3 + 2 H+ + NADH  (cytosol)
   Genes: ABAYE1028 or ABAYE1460 or ABAYE2333 or ABAYE2837

15. 4-Aminobutyraldehyde:NAD+ oxidoreductase (4ABUTD), EC 1.2.1, 1.2.1.3
   4-Aminobutanal + H2O + NADP+ <=> 4-Aminobutanoate + 2 H+ + NADPH  (cytosol)
   Genes: ABAYE1028 or ABAYE1460 or ABAYE2333 or ABAYE2837

16. Alpha-Aminobutyryl histidine hydrolase (AABHH), EC 3.4.13.18, 3.4.13.20, 3.4.13.3
   4-Aminobutanoate + L-Histidine <=> H2O + Homocarnosine  (cytosol)
   Genes: ABAYE1209

17. Methylthioadenosine nucleosidase (MTAN), EC 3.2.2.16, 3.2.2.9
   5-Methylthioadenosine + H2O <=> 5-Methylthio-D-ribose + Adenine  (cytosol)
   Genes: ABAYE3028 or ABAYE3846

18. GUANIDINOBUTANAMIDE-NH3-RXN (AMID), EC 3.5.1.4
   4 Guanidinobutanamide C5H13N4O + H2O <=> 4 Guanidinobutanoate C5H11N3O2 + Ammonium  (cytosol)
   Genes: ABAYE1700 or ABAYE2422

19. Urease (UREA), EC 3.5.1.5
   H2O + 2 H+ + Urea CH4N2O <=> CO2 + 2 Ammonium  (cytosol)
   Genes: ABAYE2776 and ABAYE2777 and ABAYE2778

20. Allophanate hydrolase (ALPHNH), EC 3.5.1.54
   Allophanate C2H3N2O3 + H2O + 3 H+ <=> 2 CO2 + 2 Ammonium  (cytosol)
   Genes: ABAYE2439